GBS_model (Metcalf-Lab/GBScolonization2022): Fatty acid synthesis
Organism: an organism or community that the file does not name
19 reactions and 5 genes.
The model file names no subsystems; reactions are grouped by the subsystem or pathway that their identifiers have in BiGG, VMH, KEGG or MetaCyc, so a group may be only a fragment of its pathway.

reaction | equation | compartment | EC | gene rule | PMID
Fatty acid biosynthesis (n-C10:0) | Acetoacetyl-ACP + 11 H+ + 3 Malonyl-[acyl-carrier protein] + 8 NADPH → 3 Acyl carrier protein + 3 CO2 + Decanoyl-ACP (n-C10:0ACP) + 4 H2O + 8 NADP+ | cytosol | - | WP_000861303.1 | -
Fatty acid biosynthesis (n-C12:0) | Decanoyl-ACP (n-C10:0ACP) + 3 H+ + Malonyl-[acyl-carrier protein] + 2 NADPH → Acyl carrier protein + CO2 + Dodecanoyl-ACP (n-C12:0ACP) + H2O + 2 NADP+ | cytosol | - | WP_000861303.1 | -
Fatty acid biosynthesis (n-C14:0) | Dodecanoyl-ACP (n-C12:0ACP) + 3 H+ + Malonyl-[acyl-carrier protein] + 2 NADPH → Acyl carrier protein + CO2 + H2O + Myristoyl-ACP (n-C14:0ACP) + 2 NADP+ | cytosol | - | WP_000861303.1 | -
Fatty acid biosynthesis (n-C16:0) | 3 H+ + Malonyl-[acyl-carrier protein] + Myristoyl-ACP (n-C14:0ACP) + 2 NADPH → Acyl carrier protein + CO2 + H2O + 2 NADP+ + Palmitoyl-ACP (n-C16:0ACP) | cytosol | - | WP_000861303.1 | -
Fatty acid biosynthesis (n-C18:0) | 3 H+ + Malonyl-[acyl-carrier protein] + 2 NADPH + Palmitoyl-ACP (n-C16:0ACP) → Acyl carrier protein + CO2 + H2O + 2 NADP+ + Octadecanoyl-ACP (n-C18:0ACP) | cytosol | - | WP_000861303.1 | -
Fatty acid biosynthesis (n-C18:1) | 2 H+ + Malonyl-[acyl-carrier protein] + NADPH + Palmitoyl-ACP (n-C16:0ACP) → Acyl carrier protein + CO2 + H2O + NADP+ + Cis-octadec-11-enoyl-[acyl-carrier protein] (n-C18:1) | cytosol | - | WP_000861303.1 | -
KAS HP2 | 2 H+ + Malonyl-[acyl-carrier protein] + NADPH + Palmitoyl-ACP (n-C16:0ACP) → (R)-3-Hydroxyoctadecanoyl-[acyl-carrier protein] + Acyl carrier protein + CO2 + NADP+ | cytosol | - | WP_000861303.1 | -
Fatty acid biosynthesis (n-C16:1) | 2 H+ + Malonyl-[acyl-carrier protein] + Myristoyl-ACP (n-C14:0ACP) + NADPH → Acyl carrier protein + CO2 + H2O + Cis-hexadec-9-enoyl-[acyl-carrier protein] (n-C16:1) + NADP+ | cytosol | - | WP_000861303.1 | -
KAS HP | 2 H+ + Malonyl-[acyl-carrier protein] + Myristoyl-ACP (n-C14:0ACP) + NADPH → R-3-hydroxypalmitoyl-[acyl-carrier protein] + Acyl carrier protein + CO2 + NADP+ | cytosol | - | WP_000861303.1 | -
Fatty acid biosynthesis (n-C14:1) | Dodecanoyl-ACP (n-C12:0ACP) + 2 H+ + Malonyl-[acyl-carrier protein] + NADPH → Acyl carrier protein + CO2 + H2O + NADP+ + Cis-tetradec-7-enoyl-[acyl-carrier protein] (n-C14:1) | cytosol | - | WP_000861303.1 | -
B-ketoacyl synthetase (Iso-C14:0) | 14 H+ + 5 Malonyl-CoA + 10 NADPH + Isobutyryl-CoA → 5 CO2 + 6 CoA + 4 H2O + 10 NADP+ + Fatty acid (Iso-C14:0) | cytosol | 2.3.1.41 | (WP_000118223.1 and WP_001044779.1 and WP_001176108.1) or (WP_000118223.1 and WP_000565430.1 and WP_001044779.1 and WP_001176108.1) | -
B-ketoacyl synthetase (Iso-C17:0) | 17 H+ + 6 Malonyl-CoA + 12 NADPH + Isovaleryl-CoA → 6 CO2 + 7 CoA + 5 H2O + 12 NADP+ + Fatty acid (Iso-C17:0) | cytosol | 2.3.1.41 | (WP_000118223.1 and WP_001044779.1 and WP_001176108.1) or (WP_000118223.1 and WP_000565430.1 and WP_001044779.1 and WP_001176108.1) | -
B-ketoacyl synthetase (Anteiso-C17:0) | 17 H+ + 6 Malonyl-CoA + 12 NADPH + 2-Methylbutanoyl-CoA → 6 CO2 + 7 CoA + 5 H2O + 12 NADP+ + Fatty acid (Anteiso-C17:0) | cytosol | 2.3.1.41 | (WP_000118223.1 and WP_001044779.1 and WP_001176108.1) or (WP_000118223.1 and WP_000565430.1 and WP_001044779.1 and WP_001176108.1) | -
B-ketoacyl synthetase (octadecanoate) | Acetyl-CoA + 23 H+ + 8 Malonyl-CoA + 16 NADPH → 8 CO2 + 9 CoA + 7 H2O + 16 NADP+ + Octadecanoate (n-C18:0) | cytosol | 2.3.1.41 | (WP_000118223.1 and WP_001044779.1 and WP_001176108.1) or (WP_000118223.1 and WP_000565430.1 and WP_001044779.1 and WP_001176108.1) | -
B-ketoacyl synthetase (n-C18:1) | Acetyl-CoA + 22 H+ + 8 Malonyl-CoA + 15 NADPH → 8 CO2 + 9 CoA + 7 H2O + 15 NADP+ + Octadecenoate (n-C18:1) | cytosol | - | (WP_000118223.1 and WP_001044779.1 and WP_001176108.1) or (WP_000118223.1 and WP_000565430.1 and WP_001044779.1 and WP_001176108.1) | -
B-ketoacyl synthetase (Iso-C15:0) | 14 H+ + 5 Malonyl-CoA + 10 NADPH + Isovaleryl-CoA → 5 CO2 + 6 CoA + 4 H2O + 10 NADP+ + Fatty acid (Iso-C15:0) | cytosol | 2.3.1.41 | (WP_000118223.1 and WP_001044779.1 and WP_001176108.1) or (WP_000118223.1 and WP_000565430.1 and WP_001044779.1 and WP_001176108.1) | -
B-ketoacyl synthetase (Anteiso-C15:0) | 14 H+ + 5 Malonyl-CoA + 10 NADPH + 2-Methylbutanoyl-CoA → 5 CO2 + 6 CoA + 4 H2O + 10 NADP+ + Fatty acid (Anteiso-C15:0) | cytosol | 2.3.1.41 | (WP_000118223.1 and WP_001044779.1 and WP_001176108.1) or (WP_000118223.1 and WP_000565430.1 and WP_001044779.1 and WP_001176108.1) | -
B-ketoacyl synthetase (Iso-C16:0) | 17 H+ + 6 Malonyl-CoA + 12 NADPH + Isobutyryl-CoA → 6 CO2 + 7 CoA + 5 H2O + 12 NADP+ + Fatty acid (iso-C16:0) | cytosol | 2.3.1.41 | (WP_000118223.1 and WP_001044779.1 and WP_001176108.1) or (WP_000118223.1 and WP_000565430.1 and WP_001044779.1 and WP_001176108.1) | -
B-ketoacyl synthetase (n-C16:1) | Acetyl-CoA + 19 H+ + 7 Malonyl-CoA + 13 NADPH → 7 CO2 + 8 CoA + 6 H2O + Hexadecenoate (n-C16:1) + 13 NADP+ | cytosol | - | (WP_000118223.1 and WP_001044779.1 and WP_001176108.1) or (WP_000118223.1 and WP_000565430.1 and WP_001044779.1 and WP_001176108.1) | -